One subsystem of Path2Models BMID000000140921, a genome-scale metabolic model of Pediococcus claussenii (strain ATCC BAA-344 / DSM 14800 / JCM 18046 / KCTC 3811 / P06): 3 reactions and 3 genes.
The model assigns no subsystems; reactions are grouped by the KEGG pathway of their KEGG reaction, so a group may be only a fragment of its pathway. Arrows are two-way because the pipeline did not curate directions.

1. 5,10-Methylenetetrahydrofolate:glycine hydroxymethyltransferase, EC 2.1.2.1
   (6R)-5,10-methylenetetrahydrofolate + H2O + glycine ⇌ L-serine + (6S)-5,6,7,8-tetrahydrofolate  (intracellular)
   Genes: PECL_659
   KEGG R00945

2. L-Asparagine amidohydrolase, EC 3.5.1.1, 3.5.1.38, 3.5.5.4
   NH4(+) + L-aspartate(1-) ⇌ L-asparagine zwitterion + H2O  (intracellular)
   Genes: PECL_439 or PECL_1169
   KEGG R00485

3. L-aspartate:ammonia ligase (AMP-forming), EC 6.3.1.1, 6.3.5.4
   H(+) + diphosphate(3-) + AMP + L-asparagine zwitterion ⇌ NH4(+) + ATP + L-aspartate(1-)  (intracellular)
   Genes: PECL_1169 or PECL_439
   KEGG R00483

Genes: PECL_439, PECL_1169, PECL_659

Subsystem: Cyanoamino acid metabolism